Bacterial secretion system - Dehalococcoides mccartyi CBDB1
KEGG pathway deh03070
Organism: Dehalococcoides mccartyi CBDB1 (Prokaryotes > Bacteria > Chloroflexota > Dehalococcoides)
The steps and any description are KEGG's general ones. This genome's genes are matched to them by orthology.
Class: Environmental Information Processing > Membrane transport

Genes:
- gspE (cbdbA1302): type II secretion system protein GspE [K02454; EC 7.4.2.8]
- secD (cbdbA274): protein-export membrane protein SecD [K03072]
- secF (cbdbA273): protein-export membrane protein SecF [K03074]
- secE (cbdbA959): preprotein translocase, SecE subunit [K03073]
- secG (cbdbA1641): preprotein translocase, SecG subunit [K03075]
- secY (cbdbA458): preprotein translocase, SecY subunit [K03076]
- yajC (cbdbA1339): preprotein translocase, YajC subunit [K03210]
- secA (cbdbA388): preprotein translocase, SecA subunit [K03070; EC 7.4.2.8]
- tatB (cbdbA1693): putative twin-arginine translocation protein TatB [K03116]
- tatA_E (cbdbA1694): twin-arginine translocation protein, TatA [K03116]
- tatA_E (cbdbA1695): twin-arginine translocation protein, TatA [K03116]
- tatC (cbdbA1691): Sec-independent protein translocase TatC [K03118]
